# Lipopolysaccharide biosynthesis - Sphingobium indicum B90A
KEGG pathway sinb00540
Organism: Sphingobium indicum B90A (Prokaryotes > Bacteria > Alphaproteobacteria > Sphingobium)
Projected from a reference pathway through KEGG orthologs, so not all of it need apply to this organism.
Class: Metabolism > Glycan biosynthesis and metabolism

Lipopolysaccharide (LPS) is the major component of the outer membrane of Gram-negative bacteria consisting of three domains: a hydrophobic anchor called lipid A, a non-repeating core oligosaccharide (OS) and a repetitive glycan polymer called O-antigen or O-polysaccharide (O-PS). The enzymes for the biosynthesis of lipid A are well conserved among Gram-negative bacterial species. The core OS connecting lipid A with O-antigen is divided into inner and outer parts. Five core types, K-12 and R1-R4, are identified in Escherichia coli, with the common inner part composed of Kdo (ketodeoxyoctulosonic acid) and Hep (heptose) residues and the outer part made of various sugar residues. O-antigen is the most variable part used for serotyping of pathogenic Escherichia coli, where about 170 types are known. All three domains are involved in toxicity, pathogenicity, antimicrobial resistance and other activities.

Reactions:
- KDO2-lipid IVA => Lauroyl-KDO2-lipid IV(A). Dodecanoyl-[acyl-carrier protein] + KDO2-lipid IVA <=> Lauroyl-KDO2-lipid IV(A) + Acyl-carrier protein (R05146, EC 2.3.1.241). Catalysed by Kdo2-lipid IVA lauroyltransferase/acyltransferase: SIDU_04695.
- Octadecanoyl-[acyl-carrier protein] + H. pylori KDO2-lipid IVA <=> Stearoyl-KDO2-lipid IVA + Acyl-carrier protein (R12193, EC 2.3.1.-). Catalysed by Kdo2-lipid IVA lauroyltransferase/acyltransferase: SIDU_04695.
